Sterol Biosynthesis in Saccharomyces cerevisiae S288C
Subsystem of DBVPG1788 (cdanielmachado/yeast_36_strains), a genome-scale metabolic model of Saccharomyces cerevisiae S288C. It holds 7 reactions and 5 genes.
The model file names no subsystems; reactions are grouped by the subsystem or pathway that their identifiers have in BiGG, VMH, KEGG or MetaCyc, so a group may be only a fragment of its pathway.

1. Hydroxymethylglutaryl CoA reductase, EC 1.1.1.34
   CoA + R Mevalonate + 2 NADP+ ⇌ 2 H+ + Hydroxymethylglutaryl CoA + 2 NADPH  (cytosol)
   Genes: HMG2 or HMG1

2. Mevalonate kinase  atp, EC 2.7.1.36
   ATP + R Mevalonate → R 5 Phosphomevalonate + ADP + H+  (cytosol)
   Genes: ERG12

3. Phosphomevalonate kinase, EC 2.7.4.2
   R 5 Phosphomevalonate + ATP → R 5 Diphosphomevalonate + ADP  (cytosol)
   Genes: ERG8

4. Diphosphomevalonate decarboxylase, EC 4.1.1.33
   R 5 Diphosphomevalonate + ATP → ADP + CO2 + Isopentenyl diphosphate + Phosphate  (cytosol)
   Genes: MVD1

5. Mevalonate kinase  ctp, EC 2.7.1.36
   CTP + R Mevalonate → R 5 Phosphomevalonate + CDP + H+  (cytosol)
   Genes: ERG12

6. Mevalonate kinase  gtp, EC 2.7.1.36
   GTP + R Mevalonate → R 5 Phosphomevalonate + GDP + H+  (cytosol)
   Genes: ERG12

7. Mevalonate kinase  utp, EC 2.7.1.36
   R Mevalonate + UTP → R 5 Phosphomevalonate + H+ + UDP  (cytosol)
   Genes: ERG12

Genes: MVD1, HMG2, HMG1, ERG12, ERG8